A KEGG organism pathway
Organism: Arthrobacter sunyaminii (Prokaryotes > Bacteria > Actinomycetota > Arthrobacter)
Projected from a reference pathway through KEGG orthologs, so not all of it need apply to this organism.

[Reaction sequence 1]
1) ADP => dADP. dADP + Thioredoxin disulfide + H2O <=> Thioredoxin + ADP (R02017, EC 1.17.4.1). Catalysed by ribonucleoside-diphosphate reductase alpha chain: nrdE (KG104_11385); ribonucleoside-diphosphate reductase beta chain: nrdF (KG104_11375).
2) dADP <=> dATP. ATP + dADP <=> ADP + dATP (R01137, EC 2.7.4.6). Catalysed by nucleoside-diphosphate kinase: ndk (KG104_11520).
3) New starting compound: GDP => dGDP. dGDP + Thioredoxin disulfide + H2O <=> GDP + Thioredoxin (R02019, EC 1.17.4.1). Catalysed by ribonucleoside-diphosphate reductase alpha chain: nrdE; ribonucleoside-diphosphate reductase beta chain: nrdF.
4) dGDP <=> dGTP. ATP + dGDP <=> ADP + dGTP (R01857, EC 2.7.4.6). Catalysed by nucleoside-diphosphate kinase: ndk.
5) New starting compound: CDP => dCDP. dCDP + Thioredoxin disulfide + H2O <=> Thioredoxin + CDP (R02024, EC 1.17.4.1). Catalysed by ribonucleoside-diphosphate reductase alpha chain: nrdE; ribonucleoside-diphosphate reductase beta chain: nrdF.
6) dCDP <=> dCTP. ATP + dCDP <=> ADP + dCTP (R02326, EC 2.7.4.6). Catalysed by nucleoside-diphosphate kinase: ndk.
7) New starting compound: UDP <=> dUDP. dUDP + Thioredoxin disulfide + H2O <=> Thioredoxin + UDP (R02018, EC 1.17.4.1). Catalysed by ribonucleoside-diphosphate reductase alpha chain: nrdE; ribonucleoside-diphosphate reductase beta chain: nrdF.
8) dUDP <=> dUTP. ATP + dUDP <=> ADP + dUTP (R02331, EC 2.7.4.6). Catalysed by nucleoside-diphosphate kinase: ndk.

[Reaction sequence 2]
1) UDP <=> dUDP. Reaction R02018 (nrdE, nrdF), as in step 7 of reaction sequence 1.
2) dUDP <=> dUTP. Reaction R02331 (ndk), as in step 8 of reaction sequence 1.
3) dUTP => dUMP. dUTP + H2O <=> dUMP + Diphosphate (R02100, EC 3.6.1.23). Catalysed by dUTP diphosphatase: dut (KG104_07295).
4) dUMP => dTMP. dUMP + 5,10-Methylenetetrahydrofolate <=> Dihydrofolate + dTMP (R02101, EC 2.1.1.45). Catalysed by thymidylate synthase: KG104_14600.
5) dTMP => dTDP. ATP + dTMP <=> ADP + dTDP (R02094, EC 2.7.4.9). Catalysed by dTMP kinase: tmk (KG104_02115).
6) dTDP <=> dTTP. ATP + dTDP <=> ADP + dTTP (R02093, EC 2.7.4.6). Catalysed by nucleoside-diphosphate kinase: ndk.

[Reaction sequence 3]
1) IMP => Xanthosine 5'-phosphate. IMP + NAD+ + H2O <=> Xanthosine 5'-phosphate + NADH + H+ (R01130, EC 1.1.1.205). Catalysed by IMP dehydrogenase: KG104_14060, guaB (KG104_14065).
2) Xanthosine 5'-phosphate => GMP. ATP + Xanthosine 5'-phosphate + Ammonia <=> AMP + Diphosphate + GMP (R01230, EC 6.3.5.2). Catalysed by GMP synthase (glutamine-hydrolysing): KG104_12065, guaA (KG104_14035). Alternatively: ATP + Xanthosine 5'-phosphate + L-Glutamine + H2O <=> AMP + Diphosphate + GMP + L-Glutamate (R01231, EC 6.3.5.2). Catalysed by GMP synthase (glutamine-hydrolysing): KG104_12065, guaA.
3) GMP <=> GDP. ATP + GMP <=> ADP + GDP (R00332, EC 2.7.4.8). Catalysed by guanylate kinase: gmk (KG104_10580).
4) GDP <=> GTP. ATP + GDP <=> ADP + GTP (R00330, EC 2.7.4.6). Catalysed by nucleoside-diphosphate kinase: ndk.

[Reaction sequence 4]
1) UMP <=> UDP. ATP + UMP <=> ADP + UDP (R00158, EC 2.7.4.22). Catalysed by uridylate kinase: pyrH (KG104_05845).
2) UDP <=> UTP. ATP + UDP <=> ADP + UTP (R00156, EC 2.7.4.6). Catalysed by nucleoside-diphosphate kinase: ndk.
3) UTP => CTP. ATP + UTP + Ammonia <=> ADP + Orthophosphate + CTP (R00571, EC 6.3.4.2). Catalysed by CTP synthase: KG104_06545. Alternatively: ATP + UTP + L-Glutamine + H2O <=> ADP + Orthophosphate + CTP + L-Glutamate (R00573, EC 6.3.4.2). Catalysed by CTP synthase: KG104_06545.
4) CTP <=> CDP. ATP + CDP <=> ADP + CTP (R00570, EC 2.7.4.6). Catalysed by nucleoside-diphosphate kinase: ndk.

[Reaction sequence 5 (genes listed for only part of it)]
1) AMP => IMP. Reaction R00181. No gene is listed for this step.
2) IMP => Inosine. IMP + H2O <=> Inosine + Orthophosphate (R01126, EC 3.1.3.5). Catalysed by 5'-nucleotidase: KG104_00900.
3) From the substrate of step 1: AMP => Adenosine. AMP + H2O <=> Adenosine + Orthophosphate (R00183, EC 3.1.3.5). Catalysed by 5'-nucleotidase: KG104_00900.
4) Adenosine => Inosine. Adenosine + H2O <=> Inosine + Ammonia (R01560, EC 3.5.4.4). Catalysed by adenosine deaminase: KG104_04665; purine-nucleoside/S-methyl-5'-thioadenosine phosphorylase / adenosine deaminase: KG104_06860.
5) Inosine <=> Hypoxanthine. Inosine + Orthophosphate <=> Hypoxanthine + alpha-D-Ribose 1-phosphate (R01863, EC 2.4.2.1). Catalysed by purine-nucleoside phosphorylase: KG104_05375; purine-nucleoside/S-methyl-5'-thioadenosine phosphorylase / adenosine deaminase: KG104_06860.
6) Hypoxanthine => Xanthine. Hypoxanthine + NAD+ + H2O <=> Xanthine + NADH + H+ (R01768, EC 1.17.1.4). Catalysed by xanthine dehydrogenase YagR molybdenum-binding subunit: KG104_17420; xanthine dehydrogenase YagS FAD-binding subunit: KG104_17415; xanthine dehydrogenase YagT iron-sulfur-binding subunit: KG104_17410.
7) Xanthine => Urate. Xanthine + NAD+ + H2O <=> Urate + NADH + H+ (R02103, EC 1.17.1.4). Catalysed by xanthine dehydrogenase YagR molybdenum-binding subunit: KG104_17420; xanthine dehydrogenase YagS FAD-binding subunit: KG104_17415; xanthine dehydrogenase YagT iron-sulfur-binding subunit: KG104_17410.

[Reaction sequence 6]
1) IMP => N6-(1,2-Dicarboxyethyl)-AMP. GTP + IMP + L-Aspartate <=> GDP + Orthophosphate + N6-(1,2-Dicarboxyethyl)-AMP (R01135, EC 6.3.4.4). Catalysed by adenylosuccinate synthase: KG104_00940.
2) N6-(1,2-Dicarboxyethyl)-AMP => AMP. N6-(1,2-Dicarboxyethyl)-AMP <=> Fumarate + AMP (R01083, EC 4.3.2.2). Catalysed by adenylosuccinate lyase: purB (KG104_17360).
3) AMP <=> ADP. ATP + AMP <=> 2 ADP (R00127, EC 2.7.4.3). Catalysed by adenylate kinase: KG104_14270.
4) ADP <=> ATP. ATP + NDP <=> ADP + Nucleoside triphosphate (R00331, EC 2.7.4.6). Catalysed by nucleoside-diphosphate kinase: ndk.

[Reaction sequence 7 (genes listed for only part of it)]
1) GMP => Guanosine. GMP + H2O <=> Guanosine + Orthophosphate (R01227, EC 3.1.3.5). Catalysed by 5'-nucleotidase: KG104_00900.
2) Guanosine <=> Guanine. Guanosine + Orthophosphate <=> Guanine + alpha-D-Ribose 1-phosphate (R02147, EC 2.4.2.1). Catalysed by purine-nucleoside phosphorylase: KG104_05375; purine-nucleoside/S-methyl-5'-thioadenosine phosphorylase / adenosine deaminase: KG104_06860.
3) Guanine => Xanthine. Reaction R01676. No gene is listed for this step.
4) Xanthine => Urate. Reaction R02103 (KG104_17420, KG104_17415, KG104_17410), as in step 7 of reaction sequence 5.

[Further reactions]
* Adenine <=> AMP. AMP + Diphosphate <=> Adenine + 5-Phospho-alpha-D-ribose 1-diphosphate (R00190, EC 2.4.2.7). Catalysed by adenine phosphoribosyltransferase: KG104_06485.
* Adenine => Hypoxanthine. Adenine + H2O <=> Hypoxanthine + Ammonia (R01244, EC 3.5.4.2). Catalysed by adenine deaminase: KG104_10730.
* Hypoxanthine => IMP. IMP + Diphosphate <=> Hypoxanthine + 5-Phospho-alpha-D-ribose 1-diphosphate (R01132, EC 2.4.2.8). Catalysed by hypoxanthine phosphoribosyltransferase: hpt (KG104_00450).
* dGTP => Deoxyguanosine. dGTP + H2O <=> Deoxyguanosine + Triphosphate (R01856, EC 3.1.5.1). Catalysed by dGTPase: KG104_05760.
* dGMP => Deoxyguanosine. dGMP + H2O <=> Deoxyguanosine + Orthophosphate (R01968, EC 3.1.3.5). Catalysed by 5'-nucleotidase: KG104_00900.
* Deoxyguanosine <=> Guanine. Deoxyguanosine + Orthophosphate <=> Guanine + 2-Deoxy-D-ribose 1-phosphate (R01969, EC 2.4.2.1). Catalysed by purine-nucleoside phosphorylase: KG104_05375.
* Guanine => GMP. GMP + Diphosphate <=> Guanine + 5-Phospho-alpha-D-ribose 1-diphosphate (R01229, EC 2.4.2.8). Catalysed by hypoxanthine phosphoribosyltransferase: hpt.
* dGMP <=> dGDP. ATP + dGMP <=> ADP + dGDP (R02090, EC 2.7.4.8). Catalysed by guanylate kinase: gmk.
* Uracil => UMP. UMP + Diphosphate <=> Uracil + 5-Phospho-alpha-D-ribose 1-diphosphate (R00966, EC 2.4.2.9). Catalysed by uracil phosphoribosyltransferase: upp (KG104_01670); pyrimidine operon attenuation protein / uracil phosphoribosyltransferase: pyrR (KG104_10620).
* UMP => Uridine. UMP + H2O <=> Uridine + Orthophosphate (R00963, EC 3.1.3.5). Catalysed by 5'-nucleotidase: KG104_00900.
* Uridine => UMP. ATP + Uridine <=> ADP + UMP (R00964, EC 2.7.1.48). Catalysed by uridine kinase: KG104_13400.
* Uridine => UMP. GTP + Uridine <=> GDP + UMP (R00968, EC 2.7.1.48). Catalysed by uridine kinase: KG104_13400.
* Uridine => Uracil. Uridine + H2O <=> Uracil + D-Ribose (R01080, EC 3.2.2.3). Catalysed by inosine/uridine nucleosidase: KG104_02895.
* CMP => Cytidine. CMP + H2O <=> Cytidine + Orthophosphate (R00511, EC 3.1.3.5). Catalysed by 5'-nucleotidase: KG104_00900.
* Cytidine => CMP. ATP + Cytidine <=> ADP + CMP (R00513, EC 2.7.1.48). Catalysed by uridine kinase: KG104_13400.
* CMP <=> CDP. ATP + CMP <=> ADP + CDP (R00512, EC 2.7.4.25). Catalysed by CMP/dCMP kinase: cmk (KG104_06640).
* Cytidine => CMP. GTP + Cytidine <=> GDP + CMP (R00517, EC 2.7.1.48). Catalysed by uridine kinase: KG104_13400.
* Cytidine => Uridine. Cytidine + H2O <=> Uridine + Ammonia (R01878, EC 3.5.4.5). Catalysed by cytidine deaminase: KG104_04650, KG104_07375.
* dUMP => dUDP. ATP + dUMP <=> ADP + dUDP (R02098, EC 2.7.4.9). Catalysed by dTMP kinase: tmk.
* dUMP => Deoxyuridine. dUMP + H2O <=> Deoxyuridine + Orthophosphate (R02102, EC 3.1.3.5). Catalysed by 5'-nucleotidase: KG104_00900.
* Deoxyuridine => dUMP. ATP + Deoxyuridine <=> ADP + dUMP (R02099, EC 2.7.1.21). Catalysed by thymidine kinase: KG104_07265.
* dCMP => Deoxycytidine. dCMP + H2O <=> Deoxycytidine + Orthophosphate (R01664, EC 3.1.3.5). Catalysed by 5'-nucleotidase: KG104_00900.
* dCMP <=> dCDP. ATP + dCMP <=> ADP + dCDP (R01665, EC 2.7.4.25). Catalysed by CMP/dCMP kinase: cmk.
* Deoxycytidine => Deoxyuridine. Deoxycytidine + H2O <=> Deoxyuridine + Ammonia (R02485, EC 3.5.4.5). Catalysed by cytidine deaminase: KG104_04650, KG104_07375.
* dCTP => dUTP. dCTP + H2O <=> dUTP + Ammonia (R02325, EC 3.5.4.13). Catalysed by dCTP deaminase: KG104_16120.
* dTMP => Thymidine. dTMP + H2O <=> Thymidine + Orthophosphate (R01569, EC 3.1.3.5). Catalysed by 5'-nucleotidase: KG104_00900.
* Thymidine => dTMP. ATP + Thymidine <=> ADP + dTMP (R01567, EC 2.7.1.21). Catalysed by thymidine kinase: KG104_07265.
* Thymidine <=> Thymine. Thymidine + Orthophosphate <=> Thymine + 2-Deoxy-D-ribose 1-phosphate (R01570, EC 2.4.2.4). Catalysed by thymidine phosphorylase: KG104_04655.
* dTTP => dTMP. dTTP + H2O <=> dTMP + Diphosphate (R11323, EC 3.6.1.-). Catalysed by nucleoside triphosphate pyrophosphatase: maf (KG104_05410).
* Inosine => Hypoxanthine. Inosine + H2O <=> Hypoxanthine + D-Ribose (R01770, EC 3.2.2.2). Catalysed by inosine/uridine nucleosidase: KG104_02895.
* Adenosine <=> Adenine. Adenosine + Orthophosphate <=> Adenine + alpha-D-Ribose 1-phosphate (R01561, EC 2.4.2.1). Catalysed by purine-nucleoside phosphorylase: KG104_05375; purine-nucleoside/S-methyl-5'-thioadenosine phosphorylase / adenosine deaminase: KG104_06860.
* Xanthine => Xanthosine 5'-phosphate. Xanthosine 5'-phosphate + Diphosphate <=> Xanthine + 5-Phospho-alpha-D-ribose 1-diphosphate (R02142, EC 2.4.2.8). Catalysed by hypoxanthine phosphoribosyltransferase: hpt.
* Xanthosine 5'-phosphate => Xanthosine. Xanthosine 5'-phosphate + H2O <=> Xanthosine + Orthophosphate (R02719, EC 3.1.3.5). Catalysed by 5'-nucleotidase: KG104_00900.
* Xanthosine <=> Xanthine. Xanthosine + Orthophosphate <=> Xanthine + alpha-D-Ribose 1-phosphate (R02297, EC 2.4.2.1). Catalysed by purine-nucleoside phosphorylase: KG104_05375.
* UTP => UMP. UTP + H2O <=> UMP + Diphosphate (R00662, EC 3.6.1.-). Catalysed by nucleoside triphosphate pyrophosphatase: maf.
* CTP => CMP. CTP + H2O <=> CMP + Diphosphate (R00515, EC 3.6.1.-). Catalysed by nucleoside triphosphate pyrophosphatase: maf.
* XTP => Xanthosine 5'-phosphate. XTP + H2O <=> Xanthosine 5'-phosphate + Diphosphate (R02720, EC 3.6.1.66). Catalysed by XTP/dITP diphosphohydrolase: rdgB (KG104_12660).
* dIDP <=> dITP. ATP + dIDP <=> ADP + dITP (R03530, EC 2.7.4.6). Catalysed by nucleoside-diphosphate kinase: ndk.
* dITP => 2'-Deoxyinosine 5'-phosphate. dITP + H2O <=> 2'-Deoxyinosine 5'-phosphate + Diphosphate (R03531, EC 3.6.1.66). Catalysed by XTP/dITP diphosphohydrolase: rdgB.
* 2'-Deoxyinosine 5'-phosphate => Deoxyinosine. 2'-Deoxyinosine 5'-phosphate + H2O <=> Deoxyinosine + Orthophosphate (R12958, EC 3.1.3.5). Catalysed by 5'-nucleotidase: KG104_00900.
* Deoxyinosine <=> Hypoxanthine. Deoxyinosine + Orthophosphate <=> Hypoxanthine + 2-Deoxy-D-ribose 1-phosphate (R02748, EC 2.4.2.1). Catalysed by purine-nucleoside phosphorylase: KG104_05375.
* IDP <=> ITP. ATP + IDP <=> ADP + ITP (R00722, EC 2.7.4.6). Catalysed by nucleoside-diphosphate kinase: ndk.
* dAMP <=> dADP. ATP + dAMP <=> ADP + dADP (R01547, EC 2.7.4.3). Catalysed by adenylate kinase: KG104_14270.
* dAMP => Deoxyadenosine. dAMP + H2O <=> Deoxyadenosine + Orthophosphate (R02088, EC 3.1.3.5). Catalysed by 5'-nucleotidase: KG104_00900.
* Deoxyadenosine => Deoxyinosine. Deoxyadenosine + H2O <=> Deoxyinosine + Ammonia (R02556, EC 3.5.4.4). Catalysed by adenosine deaminase: KG104_04665.
* Deoxyadenosine <=> Adenine. Deoxyadenosine + Orthophosphate <=> Adenine + 2-Deoxy-D-ribose 1-phosphate (R02557, EC 2.4.2.1). Catalysed by purine-nucleoside phosphorylase: KG104_05375.

The pathway described above: Nucleotide metabolism - Arthrobacter sunyaminii
KEGG pathway asun01232
Class: Pathway map

[Modules complete in this genome]
* Adenine ribonucleotide biosynthesis, IMP => ADP,ATP (M00049)
* Guanine ribonucleotide biosynthesis, IMP => GDP,GTP (M00050)
* Pyrimidine ribonucleotide biosynthesis, UMP => UDP/UTP,CDP/CTP (M00052)
* Deoxyribonucleotide biosynthesis, ADP/GDP/CDP/UDP => dATP/dGTP/dCTP/dUTP (M00053)
* Pyrimidine deoxyribonucleotide biosynthesis, UDP => dTTP (M00938)
* Adenine ribonucleotide degradation, AMP => Urate (M00958)
